Pathway: Metabolic pathways - Exiguobacterium sp. MH3 (part 6 of 6)
KEGG pathway exm01100
Organism: Exiguobacterium sp. MH3 (Prokaryotes > Bacteria > Bacilli > Exiguobacterium)
Derived from the reference map by orthology, which does not show that the pathway is active here.

Further reactions
4-Aminobutyraldehyde <=> 4-Aminobutanoate. 4-Aminobutyraldehyde + NADP+ + H2O <=> 4-Aminobutanoate + NADPH + H+ (R01986, EC 1.2.1.3). Catalysed by aldehyde dehydrogenase (NAD+): U719_02030, U719_03090, U719_07560.
4-Aminobutyraldehyde <=> 4-Aminobutanoate. 4-Aminobutyraldehyde + NAD+ + H2O <=> 4-Aminobutanoate + NADH + H+ (R02549, EC 1.2.1.3). Catalysed by aldehyde dehydrogenase (NAD+): U719_02030, U719_03090, U719_07560.
Putrescine <=> N-Acetylputrescine. Acetyl-CoA + Putrescine <=> CoA + N-Acetylputrescine (R01154, EC 2.3.1.57). Catalysed by diamine N-acetyltransferase: U719_00840.
5-Hydroxy-N-formylkynurenine <=> 5-Hydroxykynurenine. 5-Hydroxy-N-formylkynurenine + H2O <=> 5-Hydroxykynurenine + Formate (R04911, EC 3.5.1.9). Catalysed by arylformamidase: U719_00940.
L-Noradrenaline <=> 3,4-Dihydroxymandelaldehyde. L-Noradrenaline + H2O + Oxygen <=> 3,4-Dihydroxymandelaldehyde + Ammonia + Hydrogen peroxide (R02532, EC 1.4.3.4). Catalysed by monoamine oxidase: U719_08310.
3,4-Dihydroxymandelaldehyde <=> L-Adrenaline. L-Adrenaline + H2O + Oxygen <=> 3,4-Dihydroxymandelaldehyde + Methylamine + Hydrogen peroxide (R02919, EC 1.4.3.4). Catalysed by monoamine oxidase: U719_08310.
L-Metanephrine <=> 3-Methoxy-4-hydroxyphenylglycolaldehyde. L-Metanephrine + H2O + Oxygen <=> 3-Methoxy-4-hydroxyphenylglycolaldehyde + Hydrogen peroxide + Methylamine (R04894, EC 1.4.3.4). Catalysed by monoamine oxidase: U719_08310.
3,4-Dihydroxymandelaldehyde <=> 3,4-Dihydroxyphenylethyleneglycol. 3,4-Dihydroxyphenylethyleneglycol + NAD+ <=> 3,4-Dihydroxymandelaldehyde + NADH + H+ (R04880, EC 1.1.1.1). Catalysed by alcohol dehydrogenase: U719_09525; S-(hydroxymethyl)glutathione dehydrogenase / alcohol dehydrogenase: U719_12230; acetaldehyde dehydrogenase / alcohol dehydrogenase: U719_06360.
L-Normetanephrine <=> 3-Methoxy-4-hydroxyphenylglycolaldehyde. L-Normetanephrine + H2O + Oxygen <=> 3-Methoxy-4-hydroxyphenylglycolaldehyde + Ammonia + Hydrogen peroxide (R04893, EC 1.4.3.4). Catalysed by monoamine oxidase: U719_08310.
L-Glutamate 5-semialdehyde <=> L-Glutamate. L-Glutamate 5-semialdehyde + NAD+ + H2O <=> L-Glutamate + NADH + H+ (R00245, EC 1.2.1.88). Catalysed by 1-pyrroline-5-carboxylate dehydrogenase: U719_13810.
3'-Phosphoadenylyl sulfate <=> Adenylyl sulfate. 3'-Phosphoadenylyl sulfate + H2O <=> Adenylyl sulfate + Orthophosphate (R00508, EC 3.1.3.7). Catalysed by bifunctional oligoribonuclease and PAP phosphatase NrnA: U719_12290.
Raffinose <=> Sucrose. Raffinose + H2O <=> D-Galactose + Sucrose (R01103, EC 3.2.1.22). Catalysed by alpha-galactosidase: U719_01930.
Raffinose <=> Melibiose. Raffinose + H2O <=> Melibiose + D-Fructose (R02410, EC 3.2.1.26). Catalysed by beta-fructofuranosidase: U719_03755.
Melibiose <=> D-Glucose. Melibiose + H2O <=> D-Galactose + D-Glucose (R01101, EC 3.2.1.22). Catalysed by alpha-galactosidase: U719_01930.
Stachyose <=> D-Gal alpha 1->6D-Gal alpha 1->6D-Glucose. Stachyose + H2O <=> D-Gal alpha 1->6D-Gal alpha 1->6D-Glucose + D-Fructose (R03635, EC 3.2.1.26). Catalysed by beta-fructofuranosidase: U719_03755.
D-Gal alpha 1->6D-Gal alpha 1->6D-Glucose <=> D-Galactose. D-Gal alpha 1->6D-Gal alpha 1->6D-Glucose + H2O <=> D-Galactose + Melibiose (R05549, EC 3.2.1.22). Catalysed by alpha-galactosidase: U719_01930.
Raffinose <=> Stachyose. Stachyose + H2O <=> Raffinose + D-Galactose (R03634, EC 3.2.1.22). Catalysed by alpha-galactosidase: U719_01930.
sn-Glycerol 3-phosphate <=> Glycerone phosphate. sn-Glycerol 3-phosphate + NAD+ <=> Glycerone phosphate + NADH + H+ (R00842, EC 1.1.1.94). Catalysed by glycerol-3-phosphate dehydrogenase (NAD(P)+): gpsA (U719_10240).
sn-Glycerol 3-phosphate <=> Glycerone phosphate. sn-Glycerol 3-phosphate + NADP+ <=> Glycerone phosphate + NADPH + H+ (R00844, EC 1.1.1.94). Catalysed by glycerol-3-phosphate dehydrogenase (NAD(P)+): gpsA.
sn-Glycerol 3-phosphate <=> Glycerol. ATP + Glycerol <=> ADP + sn-Glycerol 3-phosphate (R00847, EC 2.7.1.30). Catalysed by glycerol kinase: glpK (U719_03795), glpK (U719_05690).
sn-Glycerol 3-phosphate <=> Glycerone phosphate. sn-Glycerol 3-phosphate + FAD <=> Glycerone phosphate + FADH2 (R00848, EC 1.1.5.3). Catalysed by glycerol-3-phosphate dehydrogenase: U719_01040, U719_03800.
sn-Glycerol 3-phosphate <=> 1-Acyl-sn-glycerol 3-phosphate. Acyl phosphate + sn-Glycerol 3-phosphate <=> 1-Acyl-sn-glycerol 3-phosphate + Orthophosphate (R12241, EC 2.3.1.275). Catalysed by acyl phosphate:glycerol-3-phosphate acyltransferase: U719_05875, U719_08650.
1,2-Diacyl-sn-glycerol <=> Phosphatidate. ATP + 1,2-Diacyl-sn-glycerol <=> ADP + Phosphatidate (R02240, EC 2.7.1.107). Catalysed by diacylglycerol kinase (ATP): U719_13780.
1,2-Diacyl-sn-glycerol <=> 3-D-Glucosyl-1,2-diacylglycerol. UDP-glucose + 1,2-Diacyl-sn-glycerol <=> UDP + 3-D-Glucosyl-1,2-diacylglycerol (R02689, EC 2.4.1.315). Catalysed by processive 1,2-diacylglycerol beta-glucosyltransferase: U719_07800.
3-D-Glucosyl-1,2-diacylglycerol <=> Diglucosyldiacylglycerol. 3-D-Glucosyl-1,2-diacylglycerol + UDP-glucose <=> Diglucosyldiacylglycerol + UDP (R04377, EC 2.4.1.315). Catalysed by processive 1,2-diacylglycerol beta-glucosyltransferase: U719_07800.
Diglucosyldiacylglycerol <=> Glycerophosphoglycoglycerolipid. Phosphatidylglycerol + Diglucosyldiacylglycerol <=> 1,2-Diacyl-sn-glycerol + Glycerophosphoglycoglycerolipid (R05081, EC 2.7.8.20). Catalysed by lipoteichoic acid synthase: U719_04585, U719_15050.
alpha-Kojibiosyldiacylglycerol <=> Glycerophosphoglycoglycerolipid. Phosphatidylglycerol + alpha-Kojibiosyldiacylglycerol <=> 1,2-Diacyl-sn-glycerol + Glycerophosphoglycoglycerolipid (R10849, EC 2.7.8.20). Catalysed by lipoteichoic acid synthase: U719_04585, U719_15050.
N-Acetyl-D-glucosamine 6-phosphate <=> D-Glucosamine 6-phosphate. N-Acetyl-D-glucosamine 6-phosphate + H2O <=> D-Glucosamine 6-phosphate + Acetate (R02059, EC 3.5.1.25). Catalysed by N-acetylglucosamine-6-phosphate deacetylase: U719_02510.
N-Acetyl-D-glucosamine 6-phosphate <=> N-Acetylmuramic acid 6-phosphate. (R)-Lactate + N-Acetyl-D-glucosamine 6-phosphate <=> N-Acetylmuramic acid 6-phosphate + H2O (R08555, EC 4.2.1.126). Catalysed by N-acetylmuramic acid 6-phosphate etherase: murQ (U719_06870).
3-(Methylthio)propanoate <=> 1,2-Dihydroxy-5-(methylthio)pent-1-en-3-one. 1,2-Dihydroxy-5-(methylthio)pent-1-en-3-one + Oxygen <=> 3-(Methylthio)propanoate + Formate + CO (R07363, EC 1.13.11.53). Catalysed by 1,2-dihydroxy-3-keto-5-methylthiopentene dioxygenase: U719_02195.
Lactosylceramide <=> Globotriaosylceramide. H2O + Globotriaosylceramide <=> D-Galactose + Lactosylceramide (R05961, EC 3.2.1.22). Catalysed by alpha-galactosidase: U719_01930.
CDP-diacylglycerol <=> Phosphatidylglycerophosphate. CDP-diacylglycerol + sn-Glycerol 3-phosphate <=> CMP + Phosphatidylglycerophosphate (R01801, EC 2.7.8.5). Catalysed by CDP-diacylglycerol---glycerol-3-phosphate 3-phosphatidyltransferase: U719_05345.
Cardiolipin <=> Phosphatidylglycerol. 2 Phosphatidylglycerol <=> Cardiolipin + Glycerol (R07390, EC 2.7.8.-). Catalysed by cardiolipin synthase A/B: U719_03730, U719_06410, U719_11470.
D-Glucose 6-phosphate <=> D-Glucose. ATP + D-Glucose <=> ADP + D-Glucose 6-phosphate (R00299, EC 2.7.1.2). Catalysed by glucokinase: U719_04580.
D-Glucose 6-phosphate <=> D-Fructose 6-phosphate (R00771, EC 5.3.1.9). Catalysed by glucose-6-phosphate isomerase: pgi.
Cys-Gly <=> Glycine + L-Cysteine. Cys-Gly + H2O <=> L-Cysteine + Glycine (R00899, EC 3.4.11.1). Catalysed by leucyl aminopeptidase: U719_12715.
R-S-Cysteinylglycine <=> S-Substituted L-cysteine. R-S-Cysteinylglycine + H2O <=> S-Substituted L-cysteine + Glycine (R04951, EC 3.4.11.1). Catalysed by leucyl aminopeptidase: U719_12715.
Glutathione disulfide <=> Glutathione. 2 Glutathione + NADP+ <=> Glutathione disulfide + NADPH + H+ (R00115, EC 1.8.1.7). Catalysed by glutathione reductase (NADPH): U719_12025.
Glutathione disulfide <=> Glutathione. Hydrogen peroxide + 2 Glutathione <=> Glutathione disulfide + 2 H2O (R00274, EC 1.11.1.9). Catalysed by glutathione peroxidase: U719_06845, U719_14025.
L-Asparagine <=> L-Aspartate. ATP + L-Aspartate + Ammonia <=> AMP + Diphosphate + L-Asparagine (R00483, EC 6.3.1.1). Catalysed by aspartate--ammonia ligase: U719_03045.
L-Asparagine <=> L-Aspartate. L-Asparagine + H2O <=> L-Aspartate + Ammonia (R00485, EC 3.5.1.1). Catalysed by L-asparaginase: U719_10275.
ITP <=> IMP. ITP + H2O <=> IMP + Diphosphate (R00720, EC 3.6.1.66). Catalysed by XTP/dITP diphosphohydrolase: U719_11970.
ITP <=> IDP. ATP + IDP <=> ADP + ITP (R00722, EC 2.7.4.6). Catalysed by nucleoside-diphosphate kinase: U719_10205.
Ethanol <=> Acetaldehyde. Ethanol + NAD+ <=> Acetaldehyde + NADH + H+ (R00754, EC 1.1.1.1). Catalysed by alcohol dehydrogenase: U719_09525; S-(hydroxymethyl)glutathione dehydrogenase / alcohol dehydrogenase: U719_12230; acetaldehyde dehydrogenase / alcohol dehydrogenase: U719_06360.
D-Ribose <=> D-Ribose 5-phosphate. ATP + D-Ribose <=> ADP + D-Ribose 5-phosphate (R01051, EC 2.7.1.15). Catalysed by ribokinase: U719_13115.
ADP-ribose <=> D-Ribose 5-phosphate. ADP-ribose + H2O <=> AMP + D-Ribose 5-phosphate (R01054, EC 3.6.1.13, 3.6.1.-). Catalysed by ADP-ribose diphosphatase: U719_05215.
Butanal <=> Butanoyl-CoA. Butanal + CoA + NAD+ <=> Butanoyl-CoA + NADH + H+ (R01172, EC 1.2.1.10). Catalysed by acetaldehyde dehydrogenase / alcohol dehydrogenase: U719_06360.
Butanoylphosphate <=> Butanoyl-CoA. Butanoyl-CoA + Orthophosphate <=> CoA + Butanoylphosphate (R01174, EC 2.3.1.19). Catalysed by phosphate butyryltransferase: U719_04790.
Acyl-[acyl-carrier protein] <=> trans-2,3-Dehydroacyl-[acyl-carrier protein]. Acyl-[acyl-carrier protein] + NADP+ <=> trans-2,3-Dehydroacyl-[acyl-carrier protein] + NADPH + H+ (R01404, EC 1.3.1.10). Catalysed by enoyl-[acyl-carrier protein] reductase I: U719_11425.
Cob(I)alamin <=> Cobamide coenzyme. ATP + Cob(I)alamin <=> Triphosphate + Cobamide coenzyme (R01492, EC 2.5.1.17). Catalysed by cob(I)alamin adenosyltransferase: U719_05315.
Deoxycytidine <=> dCMP. dCMP + H2O <=> Deoxycytidine + Orthophosphate (R01664, EC 3.1.3.5). Catalysed by 5'-nucleotidase: U719_12840.
Deoxycytidine <=> dCMP. ATP + Deoxycytidine <=> ADP + dCMP (R01666, EC 2.7.1.74). Catalysed by deoxyadenosine/deoxycytidine kinase: U719_16645.
Butanoylphosphate <=> Butanoic acid. ATP + Butanoic acid <=> ADP + Butanoylphosphate (R01688, EC 2.7.2.7). Catalysed by butyrate kinase: U719_04800.
(R)-S-Lactoylglutathione <=> (R)-Lactate. (R)-S-Lactoylglutathione + H2O <=> Glutathione + (R)-Lactate (R01736, EC 3.1.2.6). Catalysed by hydroxyacylglutathione hydrolase: U719_03005, U719_04595.
Imidazole-4-acetaldehyde <=> Imidazole-4-acetate. Imidazole-4-acetaldehyde + NAD+ + H2O <=> Imidazole-4-acetate + NADH + H+ (R04065, EC 1.2.1.3). Catalysed by aldehyde dehydrogenase (NAD+): U719_02030, U719_03090, U719_07560.
N-Methylhistamine <=> Methylimidazole acetaldehyde. N-Methylhistamine + H2O + Oxygen <=> Methylimidazole acetaldehyde + Ammonia + Hydrogen peroxide (R04674, EC 1.4.3.4). Catalysed by monoamine oxidase: U719_08310.
D-Mannitol 1-phosphate <=> D-Fructose 6-phosphate. D-Mannitol 1-phosphate + NAD+ <=> D-Fructose 6-phosphate + NADH + H+ (R00758, EC 1.1.1.17). Catalysed by mannitol-1-phosphate 5-dehydrogenase: U719_09785.
(S)-Lactaldehyde <=> Methylglyoxal. (S)-Lactaldehyde + NAD+ <=> Methylglyoxal + NADH + H+ (R10715, EC 1.1.1.6). Catalysed by glycerol dehydrogenase: gldA.
Nicotinamide-beta-riboside <=> Nicotinamide. Nicotinamide-beta-riboside + Orthophosphate <=> Nicotinamide + alpha-D-Ribose 1-phosphate (R02294, EC 2.4.2.1). Catalysed by purine-nucleoside phosphorylase: U719_05235; purine-nucleoside phosphorylase: deoD.
Nicotinamide-beta-riboside <=> Nicotinamide D-ribonucleotide. Nicotinamide D-ribonucleotide + H2O <=> Nicotinamide-beta-riboside + Orthophosphate (R02323, EC 3.1.3.5). Catalysed by 5'-nucleotidase: U719_12840.
Nicotinamide D-ribonucleotide <=> NAD+. ATP + Nicotinamide D-ribonucleotide <=> Diphosphate + NAD+ (R00137, EC 2.7.7.18). Catalysed by nicotinate-nucleotide adenylyltransferase: U719_04045.
Deoxycytidine <=> Deoxyuridine. Deoxycytidine + H2O <=> Deoxyuridine + Ammonia (R02485, EC 3.5.4.5). Catalysed by cytidine deaminase: U719_04330, U719_09220.
Deoxyuridine <=> dUMP. ATP + Deoxyuridine <=> ADP + dUMP (R02099, EC 2.7.1.21). Catalysed by thymidine kinase: U719_14855.
Deoxyuridine <=> dUMP. dUMP + H2O <=> Deoxyuridine + Orthophosphate (R02102, EC 3.1.3.5). Catalysed by 5'-nucleotidase: U719_12840.
Deoxyuridine <=> Uracil. Deoxyuridine + Orthophosphate <=> Uracil + 2-Deoxy-D-ribose 1-phosphate (R02484, EC 2.4.2.2, 2.4.2.1). Catalysed by pyrimidine-nucleoside phosphorylase: deoA; purine-nucleoside phosphorylase: U719_05235; purine-nucleoside phosphorylase: deoD.
(R)-S-Lactoylglutathione <=> Methylglyoxal. (R)-S-Lactoylglutathione <=> Glutathione + Methylglyoxal (R02530, EC 4.4.1.5). Catalysed by lactoylglutathione lyase: U719_08180, U719_12030.
Mannitol <=> D-Mannitol 1-phosphate. Protein N(pi)-phospho-L-histidine + Mannitol <=> Protein histidine + D-Mannitol 1-phosphate (R02704, EC 2.7.1.197). Catalysed by mannitol PTS system EIIA component: U719_09790; mannitol PTS system EIICBA or EIICB component: U719_09795.
beta-D-Fructose 6-phosphate <=> alpha-D-Glucose 6-phosphate. alpha-D-Glucose 6-phosphate <=> beta-D-Fructose 6-phosphate (R02740, EC 5.3.1.9). Catalysed by glucose-6-phosphate isomerase: pgi.
2-Deoxy-D-ribose 1-phosphate <=> 2-Deoxy-D-ribose 5-phosphate (R02749, EC 5.4.2.7). Catalysed by phosphopentomutase: U719_05230.
2-Deoxy-D-ribose 5-phosphate <=> D-Glyceraldehyde 3-phosphate. 2-Deoxy-D-ribose 5-phosphate <=> D-Glyceraldehyde 3-phosphate + Acetaldehyde (R01066, EC 4.1.2.4). Catalysed by deoxyribose-phosphate aldolase: U719_04160.
2-Deoxy-D-ribose 5-phosphate <=> Deoxyribose. 2-Deoxy-D-ribose 5-phosphate + ADP <=> Deoxyribose + ATP (R02750, EC 2.7.1.15). Catalysed by ribokinase: U719_13115.
3-Oxoacyl-[acyl-carrier protein] <=> (3R)-3-Hydroxyacyl-[acyl-carrier protein]. (3R)-3-Hydroxyacyl-[acyl-carrier protein] + NADP+ <=> 3-Oxoacyl-[acyl-carrier protein] + NADPH + H+ (R02767, EC 1.1.1.100). Catalysed by 3-oxoacyl-[acyl-carrier protein] reductase: U719_05330, U719_09500, U719_10770, fabG.
(3R)-3-Hydroxyacyl-[acyl-carrier protein] <=> trans-2,3-Dehydroacyl-[acyl-carrier protein]. (3R)-3-Hydroxyacyl-[acyl-carrier protein] <=> trans-2,3-Dehydroacyl-[acyl-carrier protein] + H2O (R10208, EC 4.2.1.59). Catalysed by 3-hydroxyacyl-[acyl-carrier-protein] dehydratase: U719_14520.
UDP-N-acetylmuramoyl-L-alanine <=> UDP-N-acetylmuramoyl-L-alanyl-D-glutamate. ATP + UDP-N-acetylmuramoyl-L-alanine + D-Glutamate <=> ADP + Orthophosphate + UDP-N-acetylmuramoyl-L-alanyl-D-glutamate (R02783, EC 6.3.2.9). Catalysed by UDP-N-acetylmuramoylalanine--D-glutamate ligase: U719_11045.
UDP-N-acetylmuramoyl-L-alanyl-gamma-D-glutamyl-L-lysine <=> UDPMurNAc(oyl-L-Ala-D-gamma-Glu-L-Lys-D-Ala-D-Ala). ATP + UDP-N-acetylmuramoyl-L-alanyl-gamma-D-glutamyl-L-lysine + D-Alanyl-D-alanine <=> ADP + Orthophosphate + UDPMurNAc(oyl-L-Ala-D-gamma-Glu-L-Lys-D-Ala-D-Ala) (R04573, EC 6.3.2.10). Catalysed by UDP-N-acetylmuramoyl-tripeptide--D-alanyl-D-alanine ligase: U719_11055.
UDPMurNAc(oyl-L-Ala-D-gamma-Glu-L-Lys-D-Ala-D-Ala) <=> MurAc(oyl-L-Ala-D-gamma-Glu-L-Lys-D-Ala-D-Ala)-diphospho-undecaprenol. UDPMurNAc(oyl-L-Ala-D-gamma-Glu-L-Lys-D-Ala-D-Ala) + di-trans,poly-cis-Undecaprenyl phosphate <=> UMP + MurAc(oyl-L-Ala-D-gamma-Glu-L-Lys-D-Ala-D-Ala)-diphospho-undecaprenol (R05629, EC 2.7.8.13). Catalysed by phospho-N-acetylmuramoyl-pentapeptide-transferase: U719_11050.
MurAc(oyl-L-Ala-D-gamma-Glu-L-Lys-D-Ala-D-Ala)-diphospho-undecaprenol <=> Undecaprenyl-diphospho-N-acetylmuramoyl-(N-acetylglucosamine)-L-alanyl-gamma-D-glutamyl-L-lysyl-D-alanyl-D-alanine. MurAc(oyl-L-Ala-D-gamma-Glu-L-Lys-D-Ala-D-Ala)-diphospho-undecaprenol + UDP-N-acetyl-alpha-D-glucosamine <=> Undecaprenyl-diphospho-N-acetylmuramoyl-(N-acetylglucosamine)-L-alanyl-gamma-D-glutamyl-L-lysyl-D-alanyl-D-alanine + UDP (R05662, EC 2.4.1.227). Catalysed by UDP-N-acetylglucosamine--N-acetylmuramyl-(pentapeptide) pyrophosphoryl-undecaprenol N-acetylglucosamine transferase: U719_11040.
Undecaprenyl-diphospho-N-acetylmuramoyl-(N-acetylglucosamine)-L-alanyl-D-isoglutaminyl-L-lysyl-D-alanyl-D-alanine <=> Undecaprenyl-diphospho-N-acetylmuramoyl-(N-acetylglucosamine)-L-alanyl-D-isoglutaminyl-L-lysyl-(glycyl)-D-alanyl-D-alanine. Glycyl-tRNA(Gly) + Undecaprenyl-diphospho-N-acetylmuramoyl-(N-acetylglucosamine)-L-alanyl-D-isoglutaminyl-L-lysyl-D-alanyl-D-alanine <=> tRNA(Gly) + Undecaprenyl-diphospho-N-acetylmuramoyl-(N-acetylglucosamine)-L-alanyl-D-isoglutaminyl-L-lysyl-(glycyl)-D-alanyl-D-alanine (R08776, EC 2.3.2.16). Catalysed by peptidoglycan pentaglycine glycine transferase (the first glycine): U719_10375.
XTP <=> Xanthosine 5'-phosphate. XTP + H2O <=> Xanthosine 5'-phosphate + Diphosphate (R02720, EC 3.6.1.66). Catalysed by XTP/dITP diphosphohydrolase: U719_11970.
5-Hydroxyindoleacetaldehyde <=> Serotonin. Serotonin + H2O + Oxygen <=> 5-Hydroxyindoleacetaldehyde + Ammonia + Hydrogen peroxide (R02908, EC 1.4.3.4). Catalysed by monoamine oxidase: U719_08310.
Pantetheine <=> Pantetheine 4'-phosphate. ATP + Pantetheine <=> ADP + Pantetheine 4'-phosphate (R02971, EC 2.7.1.33). Catalysed by type III pantothenate kinase: U719_00190.
3-Mercaptolactate <=> Mercaptopyruvate. 3-Mercaptolactate + NAD+ <=> Mercaptopyruvate + NADH + H+ (R03104, EC 1.1.1.27). Catalysed by L-lactate dehydrogenase: U719_04560.
UDP-N-acetylmuramoyl-L-alanine <=> UDP-N-acetylmuramate. ATP + UDP-N-acetylmuramate + L-Alanine <=> ADP + Orthophosphate + UDP-N-acetylmuramoyl-L-alanine (R03193, EC 6.3.2.8). Catalysed by UDP-N-acetylmuramate--alanine ligase: U719_12445.
4-Trimethylammoniobutanal <=> 4-Trimethylammoniobutanoate. 4-Trimethylammoniobutanal + NAD+ + H2O <=> 4-Trimethylammoniobutanoate + NADH + H+ (R03283, EC 1.2.1.3). Catalysed by aldehyde dehydrogenase (NAD+): U719_02030, U719_03090, U719_07560.
2-Carboxy-2,5-dihydro-5-oxofuran-2-acetate <=> 2-Oxo-2,3-dihydrofuran-5-acetate. 2-Carboxy-2,5-dihydro-5-oxofuran-2-acetate <=> 2-Oxo-2,3-dihydrofuran-5-acetate + CO2 (R03470, EC 4.1.1.44). Catalysed by 4-carboxymuconolactone decarboxylase: U719_15595.
2',3'-Cyclic AMP <=> 3'-AMP. 2',3'-Cyclic AMP + H2O <=> 3'-AMP (R03537, EC 3.1.4.16). Catalysed by 2',3'-cyclic-nucleotide 2'-phosphodiesterase / 3'-nucleotidase: U719_06370; 2',3'-cyclic-nucleotide 2'-phosphodiesterase: U719_05365.
3'-AMP <=> Adenosine. 3'-AMP + H2O <=> Adenosine + Orthophosphate (R01562, EC 3.1.3.6). Catalysed by 2',3'-cyclic-nucleotide 2'-phosphodiesterase / 3'-nucleotidase: U719_06370.
2',3'-Cyclic UMP <=> 3'-UMP. 2',3'-Cyclic UMP + H2O <=> 3'-UMP (R03538, EC 3.1.4.16). Catalysed by 2',3'-cyclic-nucleotide 2'-phosphodiesterase / 3'-nucleotidase: U719_06370; 2',3'-cyclic-nucleotide 2'-phosphodiesterase: U719_05365.
3'-UMP <=> Uridine. 3'-UMP + H2O <=> Uridine + Orthophosphate (R01877, EC 3.1.3.6). Catalysed by 2',3'-cyclic-nucleotide 2'-phosphodiesterase / 3'-nucleotidase: U719_06370.
Carbamate <=> Carbamoyl phosphate. ATP + Carbamate <=> ADP + Carbamoyl phosphate (R01395, EC 6.3.5.5). Catalysed by carbamoyl-phosphate synthase large subunit: carB, U719_10950, U719_14145; carbamoyl-phosphate synthase small subunit: U719_02990, U719_10955.
D-Allose 6-phosphate <=> D-Allulose 6-phosphate (R09030, EC 5.3.1.6). Catalysed by ribose 5-phosphate isomerase B: U719_14695.
L-Selenocysteine <=> L-Alanine + Hydrogen selenide. L-Selenocysteine + Reduced acceptor <=> Hydrogen selenide + L-Alanine + Acceptor (R03599, EC 4.4.1.16). Catalysed by cysteine desulfurase / selenocysteine lyase: U719_12865.
Aminoacetone <=> Methylglyoxal. Aminoacetone + H2O + Oxygen <=> Methylglyoxal + Ammonia + Hydrogen peroxide (R02529, EC 1.4.3.4). Catalysed by monoamine oxidase: U719_08310.
Phylloquinone <=> Phylloquinol. Phylloquinone + NADH + H+ <=> Phylloquinol + NAD+ (R03816, EC 1.6.5.2). Catalysed by NAD(P)H dehydrogenase (quinone): U719_15045; NAD(P)H dehydrogenase (quinone): U719_00810.
Glutaminyl-tRNA <=> L-Glutamyl-tRNA(Gln). Glutaminyl-tRNA + L-Glutamate + Orthophosphate + ADP <=> L-Glutamyl-tRNA(Gln) + L-Glutamine + ATP + H2O (R03905, EC 6.3.5.7). Catalysed by aspartyl-tRNA(Asn)/glutamyl-tRNA(Gln) amidotransferase subunit A: gatA (U719_13790); aspartyl-tRNA(Asn)/glutamyl-tRNA(Gln) amidotransferase subunit B: U719_13785; aspartyl-tRNA(Asn)/glutamyl-tRNA(Gln) amidotransferase subunit C: U719_13795.
L-Glutamyl-tRNA(Gln) <=> L-Glutamate. ATP + L-Glutamate + tRNA(Gln) <=> AMP + Diphosphate + L-Glutamyl-tRNA(Gln) (R03651, EC 6.1.1.24). Catalysed by nondiscriminating glutamyl-tRNA synthetase: U719_00370.
2',3'-Cyclic CMP <=> 3'-CMP. 2',3'-Cyclic CMP + H2O <=> 3'-CMP (R03929, EC 3.1.4.16). Catalysed by 2',3'-cyclic-nucleotide 2'-phosphodiesterase / 3'-nucleotidase: U719_06370; 2',3'-cyclic-nucleotide 2'-phosphodiesterase: U719_05365.
3'-CMP <=> Cytidine. 3'-CMP + H2O <=> Cytidine + Orthophosphate (R02370, EC 3.1.3.6). Catalysed by 2',3'-cyclic-nucleotide 2'-phosphodiesterase / 3'-nucleotidase: U719_06370.
alpha-D-Galactosyl-(1->4)-beta-D-galactosyl-(1->4)-beta-D-glucosyl-(1<->1)-ceramide <=> Lactosylceramide. alpha-D-Galactosyl-(1->4)-beta-D-galactosyl-(1->4)-beta-D-glucosyl-(1<->1)-ceramide + H2O <=> D-Galactose + Lactosylceramide (R03618, EC 3.2.1.22). Catalysed by alpha-galactosidase: U719_01930.
5-Hydroxyindoleacetaldehyde <=> 5-Hydroxyindoleacetate. 5-Hydroxyindoleacetaldehyde + NAD+ + H2O <=> 5-Hydroxyindoleacetate + H+ + NADH (R04903, EC 1.2.1.3). Catalysed by aldehyde dehydrogenase (NAD+): U719_02030, U719_03090, U719_07560.
5-Hydroxykynurenamine <=> 4,6-Dihydroxyquinoline. 5-Hydroxykynurenamine + H2O + Oxygen <=> 4,6-Dihydroxyquinoline + Ammonia + Hydrogen peroxide + H2O (R04908, EC 1.4.3.4). Catalysed by monoamine oxidase: U719_08310.
L-Selenocystathionine <=> Selenohomocysteine. L-Selenocystathionine + H2O <=> Selenohomocysteine + Ammonia + Pyruvate (R04941, EC 4.4.1.13). Catalysed by cysteine-S-conjugate beta-lyase: U719_09875.
L-Selenomethionine <=> Selenomethionyl-tRNA(Met). ATP + L-Selenomethionine + tRNA(Met) <=> AMP + Diphosphate + Selenomethionyl-tRNA(Met) (R04773, EC 6.1.1.10). Catalysed by methionyl-tRNA synthetase: U719_00075.
2',3'-Cyclic GMP <=> Guanosine 3'-phosphate. 2',3'-Cyclic GMP + H2O <=> Guanosine 3'-phosphate (R05135, EC 3.1.4.16). Catalysed by 2',3'-cyclic-nucleotide 2'-phosphodiesterase / 3'-nucleotidase: U719_06370; 2',3'-cyclic-nucleotide 2'-phosphodiesterase: U719_05365.
Guanosine 3'-phosphate <=> Guanosine. Guanosine 3'-phosphate + H2O <=> Guanosine + Orthophosphate (R02148, EC 3.1.3.6). Catalysed by 2',3'-cyclic-nucleotide 2'-phosphodiesterase / 3'-nucleotidase: U719_06370.
trans-3-Chloroacrylic acid <=> trans-3-Chloroallyl aldehyde. trans-3-Chloroallyl aldehyde + H2O <=> trans-3-Chloroacrylic acid + 2 H+ (R05237, EC 1.2.1.3). Catalysed by aldehyde dehydrogenase (NAD+): U719_02030, U719_03090, U719_07560.
trans-3-Chloroallyl aldehyde <=> trans-3-Chloro-2-propene-1-ol. trans-3-Chloro-2-propene-1-ol + NAD+ <=> trans-3-Chloroallyl aldehyde + NADH + H+ (R05233, EC 1.1.1.1). Catalysed by alcohol dehydrogenase: U719_09525; S-(hydroxymethyl)glutathione dehydrogenase / alcohol dehydrogenase: U719_12230; acetaldehyde dehydrogenase / alcohol dehydrogenase: U719_06360.
cis-3-Chloroacrylic acid <=> cis-3-Chloroallyl aldehyde. cis-3-Chloroallyl aldehyde + H2O <=> cis-3-Chloroacrylic acid + 2 H+ (R05238, EC 1.2.1.3). Catalysed by aldehyde dehydrogenase (NAD+): U719_02030, U719_03090, U719_07560.
cis-3-Chloroallyl aldehyde <=> cis-3-Chloro-2-propene-1-ol. cis-3-Chloro-2-propene-1-ol + NAD+ <=> cis-3-Chloroallyl aldehyde + NADH + H+ (R05234, EC 1.1.1.1). Catalysed by alcohol dehydrogenase: U719_09525; S-(hydroxymethyl)glutathione dehydrogenase / alcohol dehydrogenase: U719_12230; acetaldehyde dehydrogenase / alcohol dehydrogenase: U719_06360.
Chloroacetic acid <=> Chloroacetaldehyde. Chloroacetaldehyde + NAD+ + H2O <=> Chloroacetic acid + NADH + H+ (R05286, EC 1.2.1.3). Catalysed by aldehyde dehydrogenase (NAD+): U719_02030, U719_03090, U719_07560.
Chloroacetic acid <=> Glycolate. Chloroacetic acid + H2O <=> Glycolate + Hydrochloric acid (R05287, EC 3.8.1.2). Catalysed by 2-haloacid dehalogenase: U719_00835, U719_15200.
4-Chlorocatechol <=> 5-Chloro-2-hydroxymuconic semialdehyde. 4-Chlorocatechol + Oxygen <=> 5-Chloro-2-hydroxymuconic semialdehyde (R05406, EC 1.13.11.2). Catalysed by catechol 2,3-dioxygenase: U719_01455.
(R)-Lipoate <=> Lipoyl-AMP. ATP + (R)-Lipoate <=> Diphosphate + Lipoyl-AMP (R07770, EC 6.3.1.20). Catalysed by lipoate---protein ligase: U719_03810.
Linamarin <=> Acetone cyanohydrin. Linamarin + H2O <=> Acetone cyanohydrin + beta-D-Glucose (R10040, EC 3.2.1.21). Catalysed by beta-glucosidase: U719_16370; beta-glucosidase: U719_01685.
Maltose 6'-phosphate <=> Maltose. Maltose 6'-phosphate + H2O <=> Maltose + Orthophosphate (R10486, EC 3.1.3.90). Catalysed by maltose 6'-phosphate phosphatase: U719_08275, U719_15870.
Propane-1,2-diol <=> Hydroxyacetone. Propane-1,2-diol + NAD+ <=> Hydroxyacetone + NADH + H+ (R10717, EC 1.1.1.6). Catalysed by glycerol dehydrogenase: gldA.
(S)-2-Aminobutanoate <=> 2-Oxobutanoate. (S)-2-Aminobutanoate + 2-Oxoglutarate <=> 2-Oxobutanoate + L-Glutamate (R10991, EC 2.6.1.42). Catalysed by branched-chain amino acid aminotransferase: U719_02575.
(R)-Lipoate <=> Enzyme N6-(lipoyl)lysine. ATP + (R)-Lipoate + [Lipoyl-carrier protein]-L-lysine <=> Protein N6-(lipoyl)lysine + AMP + Diphosphate (R11143, EC 6.3.1.20). Catalysed by lipoate---protein ligase: U719_03810.
Isomaltose <=> D-Glucose. Isomaltose + H2O <=> alpha-D-Glucose + D-Glucose (R01718, EC 3.2.1.10). Catalysed by oligo-1,6-glucosidase: U719_09910, U719_13930.
Acyl-[acyl-carrier protein] <=> Acyl phosphate. Acyl-[acyl-carrier protein] + Orthophosphate <=> Acyl phosphate + Acyl-carrier protein (R12240, EC 2.3.1.274). Catalysed by phosphate acyltransferase: U719_10780.
(R)-Lipoate <=> Lipoylprotein. ATP + (R)-Lipoate + Glycine cleavage system H <=> Lipoylprotein + AMP + Diphosphate (R12433, EC 6.3.1.20). Catalysed by lipoate---protein ligase: U719_03810.
Dihydrolipoate <=> Dihydrolipoyl-AMP. ATP + Dihydrolipoate <=> Dihydrolipoyl-AMP + Diphosphate (R12434). Catalysed by lipoate---protein ligase: U719_03810.
Daidzin <=> Daidzein. Daidzin + H2O <=> Daidzein + beta-D-Glucose (R13051, EC 3.2.1.21). Catalysed by beta-glucosidase: U719_16370; beta-glucosidase: U719_01685.
Acyl-[acyl-carrier protein] + Malonyl-[acyl-carrier protein] <=> 3-Oxoacyl-[acyl-carrier protein] + CO2 + Acyl-carrier protein (R02768, EC 2.3.1.179). Catalysed by 3-oxoacyl-[acyl-carrier-protein] synthase II: U719_11545.

Other genes on the map
U719_14635: ATP synthase subunit A [K02108]
U719_14625: ATP synthase subunit B [K02109]
U719_14630: F0F1 ATP synthase subunit C [K02110]
U719_14615: F0F1 ATP synthase subunit alpha [K02111; EC 7.1.2.2, 7.2.2.1]
U719_14605: F0F1 ATP synthase subunit beta [K02112; EC 7.1.2.2, 7.2.2.1]
U719_14620: ATP synthase subunit delta [K02113]
U719_14600: F0F1 ATP synthase subunit epsilon [K02114]
U719_14610: F0F1 ATP synthase subunit gamma [K02115]
U719_03125: cytochrome C [K02274; EC 7.1.1.9]
U719_11170: cytochrome C oxidase [K02274; EC 7.1.1.9]
U719_03120: cytochrome B5 [K02275; EC 7.1.1.9]
U719_11175: cytochrome B [K02275; EC 7.1.1.9]
U719_11165: cytochrome B oxidoreductase [K02276; EC 7.1.1.9]
U719_11160: cytochrome C oxidase [K02277; EC 7.1.1.9]
U719_02515: glucosamine-6-phosphate deaminase [K02564; EC 3.5.99.6]
U719_12380: glycosyl transferase [K03693]
U719_12750: NADH dehydrogenase [K03885; EC 1.6.5.9]
U719_12790: NADH dehydrogenase [K03885; EC 1.6.5.9]
U719_10165: menaquinol-cytochrome C reductase iron-sulfur subunit [K03886; EC 7.1.1.8]
U719_10160: cytochrome B6 [K03887; EC 7.1.1.8]
U719_10155: cytochrome CBB3 [K03888; EC 7.1.1.8]
U719_10055: penicillin-binding protein [K05366; EC 2.4.99.28, 3.4.16.4]
U719_14060: peptidase S11 [K07258; EC 3.4.16.4]
U719_16615: D-Ala-D-Ala carboxypeptidase [K07258; EC 3.4.16.4]
U719_02720: peptidase M15 [K07260; EC 3.4.17.14]
U719_05870: peptidase M15 [K07260; EC 3.4.17.14]
U719_11060: peptidoglycan glycosyltransferase [K08724]
U719_02710: phytoene desaturase [K10210; EC 1.14.99.44]
U719_03910: phytoene desaturase [K10210; EC 1.14.99.44]
U719_06120: Crp/Fnr family transcriptional regulator [K16937; EC 1.8.5.2]
U719_03560: glycosyl transferase [K18770; EC 2.4.99.28, 3.4.16.4]
U719_04505: penicillin-binding protein [K21465]
U719_06050: acyl carrier protein [K24111]

Modules complete in this genome
Cysteine biosynthesis, serine => cysteine (M00021)
Shikimate pathway, phosphoenolpyruvate + erythrose-4P => chorismate (M00022)
Riboflavin biosynthesis, plants and bacteria, GTP => riboflavin/FMN/FAD (M00125)
Histidine biosynthesis, PRPP => histidine (M00026)
Ornithine biosynthesis, glutamate => ornithine (M00028)
De novo purine biosynthesis, PRPP + glutamine => IMP (M00048)
Adenine ribonucleotide biosynthesis, IMP => ADP,ATP (M00049)
Guanine ribonucleotide biosynthesis, IMP => GDP,GTP (M00050)
Pyrimidine ribonucleotide biosynthesis, UMP => UDP/UTP,CDP/CTP (M00052)
Deoxyribonucleotide biosynthesis, ADP/GDP/CDP/UDP => dATP/dGTP/dCTP/dUTP (M00053)
Methionine salvage pathway (M00034)
beta-Oxidation, acyl-CoA synthesis (M00086)
Polyamine biosynthesis, arginine => agmatine => putrescine => spermidine (M00133)
GABA biosynthesis, eukaryotes, putrescine => GABA (M00135)
C1-unit interconversion, prokaryotes (M00140)
Formaldehyde assimilation, ribulose monophosphate pathway (M00345)
Citrate cycle, first carbon oxidation, oxaloacetate => 2-oxoglutarate (M00010)
Citrate cycle, second carbon oxidation, 2-oxoglutarate => oxaloacetate (M00011)
Glycolysis, core module involving three-carbon compounds (M00002)
Gluconeogenesis, oxaloacetate => fructose-6P (M00003)
PRPP biosynthesis, ribose-5P => PRPP (M00005)
Glycolysis (Embden-Meyerhof pathway), glucose => pyruvate (M00001)
NAD biosynthesis, aspartate => quinolinate => NAD (M00115)
Pantothenate biosynthesis, valine/L-aspartate => pantothenate (M00119)
Pentose phosphate pathway, non-oxidative phase, fructose-6P => ribose-5P (M00007)
Citrate cycle (TCA cycle, Krebs cycle) (M00009)
Coenzyme A biosynthesis, pantothenate => CoA (M00120)
Cytochrome bc1 complex respiratory unit (M00151)
Cytochrome c oxidase, prokaryotes (M00155)
UDP-Glc biosynthesis, Glc => UDP-Glc (M00549)
Glycine cleavage system (M00621)
Galactose degradation, Leloir pathway, galactose => alpha-D-glucose-1P (M00632)
UDP-Gal biosynthesis, Gal => UDP-Gal (M00554)
F-type ATPase, prokaryotes and chloroplasts (M00157)
Phosphate acetyltransferase-acetate kinase pathway, acetyl-CoA => acetate (M00579)
Pentose phosphate pathway, archaea, fructose-6P => ribose-5P (M00580)
Fatty acid biosynthesis, initiation (M00082)
Fatty acid biosynthesis, elongation (M00083)
Pyruvate oxidation, pyruvate => acetyl-CoA (M00307)
Cysteine biosynthesis, methionine => cysteine (M00609)
Phosphatidylethanolamine (PE) biosynthesis, PA => PS => PE (M00093)
Arginine biosynthesis, ornithine => arginine (M00844)
Glycogen biosynthesis, glucose-1P => glycogen/starch (M00854)
Lipoic acid biosynthesis, animals and bacteria, octanoyl-ACP => dihydrolipoyl-H => dihydrolipoyl-E2 (M00883)
Proline degradation, proline => glutamate (M00970)
Proline metabolism (M00972)
Heme biosynthesis, bacteria, glutamyl-tRNA => coproporphyrin III => heme (M00926)
UDP-GlcNAc biosynthesis, prokaryotes, Fru-6P => UDP-GlcNAc (M00909)
Pyridoxal phosphate biosynthesis, R5P + glyceraldehyde-3P + glutamine => pyridoxal-P (M00916)
Thiamine salvage pathway, HMP/HET => TMP (M00899)
UDP-MurNAc biosynthesis, Fru-6P => UDP-MurNAc (M00995)
PreQ1 biosynthesis, GTP => 7-Aminomethyl-7-deazaguanine (M00988)
UDP-GlcA/GalA biosynthesis, UDP-Glc => UDP-GlcA => UDP-GalA (M00999)
UDP-ManNAcA biosynthesis, UDP-GlcNAc => UDP-ManNAcA (M01014)
Petrobactin biosynthesis, spermidine => petrobactin (M01060)

Related pathways
Glycolysis / Gluconeogenesis; Citrate cycle (TCA cycle); Pentose phosphate pathway; Pentose and glucuronate interconversions; Fructose and mannose metabolism; Galactose metabolism; Ascorbate and aldarate metabolism; Fatty acid biosynthesis; Fatty acid degradation; Steroid biosynthesis; Ubiquinone and other terpenoid-quinone biosynthesis; Oxidative phosphorylation; Arginine biosynthesis; Purine metabolism; Pyrimidine metabolism; Alanine, aspartate and glutamate metabolism; Glycine, serine and threonine metabolism; Monobactam biosynthesis; Cysteine and methionine metabolism; Valine, leucine and isoleucine degradation; Valine, leucine and isoleucine biosynthesis; Lysine biosynthesis; Lysine degradation; Arginine and proline metabolism; Histidine metabolism; Tyrosine metabolism; Phenylalanine metabolism; Chlorocyclohexane and chlorobenzene degradation; Benzoate degradation; Tryptophan metabolism; Phenylalanine, tyrosine and tryptophan biosynthesis; Novobiocin biosynthesis; beta-Alanine metabolism; Taurine and hypotaurine metabolism; Selenocompound metabolism; Cyanoamino acid metabolism; D-Amino acid metabolism; Glutathione metabolism; Starch and sucrose metabolism; Amino sugar and nucleotide sugar metabolism; Streptomycin biosynthesis; O-Antigen nucleotide sugar biosynthesis; O-Antigen repeat unit biosynthesis; Exopolysaccharide biosynthesis; Peptidoglycan biosynthesis; Teichoic acid biosynthesis; Glycerolipid metabolism; Inositol phosphate metabolism; Glycerophospholipid metabolism; alpha-Linolenic acid metabolism; Sphingolipid metabolism; Pyruvate metabolism; Xylene degradation; Chloroalkane and chloroalkene degradation; Naphthalene degradation; Glyoxylate and dicarboxylate metabolism; Propanoate metabolism; Butanoate metabolism; C5-Branched dibasic acid metabolism; One carbon pool by folate; Methane metabolism; Carbon fixation by Calvin cycle; Other carbon fixation pathways; Thiamine metabolism; Riboflavin metabolism; Vitamin B6 metabolism; Nicotinate and nicotinamide metabolism; Pantothenate and CoA biosynthesis; Biotin metabolism; Lipoic acid metabolism; Folate biosynthesis; Porphyrin metabolism; Terpenoid backbone biosynthesis; Carotenoid biosynthesis; Pinene, camphor and geraniol degradation; Sesquiterpenoid and triterpenoid biosynthesis; Nitrogen metabolism; Sulfur metabolism; Degradation of flavonoids; Biosynthesis of various plant secondary metabolites; Biosynthesis of unsaturated fatty acids; Biosynthesis of siderophore group nonribosomal peptides
